One subsystem of Model Exported from COBRA Toolbox (emilpaulitz/PCM), a genome-scale metabolic model of an organism or community that the file does not name: 5 reactions and 5 genes.

1. N2-acetyl-L-ornithine amidohydrolase, EC 3.5.1.14, 3.5.1.16
   H2O, water + N-Acetylornithine -> Acetate + L-Ornithine + H+, proton  (chloroplast)
   Note: Evidence and GPR from Uniprot or BRENDA

2. N2-Acetyl-L-ornithine:2-oxoglutarate aminotransferase, EC 2.6.1.11
   alpha-Ketoglutarate, 2-Oxoglutarate + H+, proton + N-Acetylornithine <-> Glutamate + N-Acetyl-L-glutamate 5-semialdehyde  (chloroplast)
   Genes: ATKyr_1_1G72760

3. acetyl-CoA:L-glutamate N-acetyltransferase, EC 2.3.1.1
   [FA0705] CoA 2:0 [Acetyl coenzyme A] + Glutamate + H+, proton <-> CoA + N-Acetyl-L-glutamate  (chloroplast)
   Genes: At2g22910 or At2g37500 or At4g37670

4. ATP:N-acetyl-L-glutamate 5-phosphotransferase, EC 2.7.2.8
   Adenosine 5-triphosphate + H+, proton + N-Acetyl-L-glutamate <-> Adenosine 5-diphosphate + N-Acetyl-L-glutamate 5-phosphate  (chloroplast)
   Genes: ATKyr_1_3G52590

5. N-acetyl-L-glutamate-5-semialdehyde:NADP+ 5-oxidoreductase (phosphrylating), EC 1.2.1.38
   NADP+ + Orthophosphate + H+, proton + N-Acetyl-L-glutamate 5-semialdehyde <-> NADPH + N-Acetyl-L-glutamate 5-phosphate  (chloroplast)

Genes: ATKyr_1_1G72760, ATKyr_1_3G52590, At2g22910, At2g37500, At4g37670

Subsystem: MetaCyc:L-ornithine biosynthesis I